Model Exported from COBRA Toolbox (emilpaulitz/PCM): Ubiquinone and other terpenoid-quinone biosynthesis
Organism: an organism or community that the file does not name
18 reactions and 11 genes.

- [PR010401] Phytyl_diphosphate + Homogentisate => CO2, carbon dioxide + Diphosphate, Pyrophosphate + 2-Methyl-6-phytylquinol in the chloroplast. phytyl-diphosphate:homogentisate phytyltransferase (decarboxylating) (EC 2.5.1.115), encoded by At2g18950. Imported from aragem model, gpr from Uniprot
- S-Adenosylmethionine + 2-Methyl-6-phytylquinol <=> Adenosylhomocysteine + H+, proton + 2,3-Dimethyl-5-phytylquinol in the chloroplast. S-adenosyl-L-methionine:2-methyl-6-phytyl-1,4-benzoquinol C3-methyltransferase (EC 2.1.1.295), encoded by At3g63410.
- S-Adenosylmethionine + Demethylphylloquinol <=> Adenosylhomocysteine + H+, proton + Phylloquinol in the chloroplast. S-adenosyl-L-methionine:2-phytyl-1,4-naphthoquinol C-methyltransferase (EC 2.1.1.329), encoded by At1g23360.
- 2 H+, proton + Chorismate <=> Isochorismate in the chloroplast. chorismate hydroxymutase (EC 5.4.4.2), encoded by At1g18870 or At1g74710.
- alpha-Ketoglutarate, 2-Oxoglutarate + 2 H+, proton + Isochorismate => CO2, carbon dioxide + 2-Succinyl-5-enolpyruvyl-6-hydroxy-3-cyclohexene-1-carboxylate in the chloroplast. 2-succinyl-5-enolpyruvyl-6-hydroxy-3-cyclohexene-1-carboxylate synthase (EC 2.2.1.9), encoded by At1g68890/At1g68900. Imported from aragem model, gpr from Uniprot
- 2-Succinyl-5-enolpyruvyl-6-hydroxy-3-cyclohexene-1-carboxylate => Pyruvate + H+, proton + (1R,6R)-6-Hydroxy-2-succinylcyclohexa-2,4-diene-1-carboxylate in the chloroplast. 2-succinyl-6-hydroxy-2,4-cyclohexadiene-1-carboxylate synthase (EC 4.2.99.20), encoded by At1g68890/At1g68900. Imported from aragem model, gpr from Uniprot
- Adenosine 5-triphosphate + CoA + 3 H+, proton + 2-Succinylbenzoate => Diphosphate, Pyrophosphate + Adenosine 5-monophosphate + 2-Succinylbenzoyl-CoA in the chloroplast. O-succinylbenzoate:CoA ligase (AMP-forming) (EC 6.2.1.26), encoded by At1g30520. Imported from aragem model, gpr from Uniprot
- 2-Succinylbenzoyl-CoA => H2O, water + 1,4-Dihydroxy-2-naphthoyl-CoA in the chloroplast. 4-(2-carboxyphenyl)-4-oxobutanoyl-CoA dehydratase (cyclizing) (EC 4.1.3.36), no gene assigned. Evidence and GPR from Uniprot or BRENDA
- NADPH + H+, proton + 2-Phytyl-1,4-naphthoquinone <=> NADP+ + Demethylphylloquinol in the chloroplast. NADPH:demethylphylloquinone oxidoreductase (EC 1.6.5.12), encoded by At5g08740.
- S-Adenosylmethionine + 6-Geranylgeranyl-2-methylbenzene-1,4-diol <=> Adenosylhomocysteine + H+, proton + 6-Geranylgeranyl-2,3-dimethylbenzene-1,4-diol in the chloroplast. S-adenosyl-L-methionine:6-geranylgeranyl-2-methylbenzene-1,4-diol C3-methyltransferase (EC 2.1.1.295), encoded by At3g63410.
- NADH + H+, proton + Phylloquinone => NAD+ + Phylloquinol in the chloroplast. NADH:phylloquinone oxidoreductase (EC 1.6.5.2), no gene assigned. Evidence and GPR from Uniprot or BRENDA
- (1R,6R)-6-Hydroxy-2-succinylcyclohexa-2,4-diene-1-carboxylate => H2O, water + 2-Succinylbenzoate in the chloroplast. (1R,6R)-6-hydroxy-2-succinylcyclohexa-2,4-diene-1-carboxylate hydrolyase (2-succinylbenzoate-forming) (EC 4.2.1.113), encoded by At1g68890/At1g68900. Imported from aragem model, gpr from Uniprot
- 2,3-Dimethyl-5-phytylquinol <=> gamma-Tocopherol in the chloroplast. gamma-tocopherol lyase (decyclizing) (EC 5.5.1.24), encoded by At4g32770.
- S-Adenosylmethionine + gamma-Tocopherol => Adenosylhomocysteine + H+, proton + alpha-Tocopherol in the chloroplast. S-adenosyl-L-methionine:gamma-tocopherol 5-O-methyltransferase (EC 2.1.1.95), encoded by At1g64970. Imported from aragem model, gpr from Uniprot
- 2-Methyl-6-phytylquinol <=> delta-Tocopherol in the chloroplast. delta-tocopherol lyase (decyclizing) (EC 5.5.1.24), encoded by At4g32770.
- S-Adenosylmethionine + delta-Tocopherol => Adenosylhomocysteine + H+, proton + beta-Tocopherol in the chloroplast. S-adenosyl-L-methionine:delta-tocopherol 5-O-methyltransferase (EC 2.1.1.95), encoded by At1g64970. Imported from aragem model, gpr from Uniprot
- Geranylgeranyl_diphosphate + Homogentisate => CO2, carbon dioxide + Diphosphate, Pyrophosphate + 6-Geranylgeranyl-2-methylbenzene-1,4-diol in the chloroplast. geranylgeranyl-diphosphate:homogentisate geranylgeranyltransferase (EC 2.5.1.116), no gene assigned. Imported from aragem model, gpr from Uniprot
- [PR010401] Phytyl_diphosphate + 2-Carboxy-1,4-naphthoquinone => CO2, carbon dioxide + Diphosphate, Pyrophosphate + 2-Phytyl-1,4-naphthoquinone in the chloroplast. phytyl-diphosphate:2-carboxy-1,4-naphthoquinone phytyltransferase (EC 2.5.1.130), encoded by At1g60600. Evidence and GPR from Uniprot or BRENDA

Genes: At1g64970, At2g18950, At3g63410, At4g32770, At1g23360, At1g18870, At1g74710, At1g68890/At1g68900, At1g30520, At5g08740, At1g60600